A KEGG organism pathway
Organism: Sulfurospirillum diekertiae JPD-1 (Prokaryotes > Bacteria > Campylobacterota > Sulfurospirillum)
The steps and any description are KEGG's general ones. This genome's genes are matched to them by orthology.

Reaction sequence 1 (genes listed for only part of it):
(1) CO2 + D-Ribulose 1,5-bisphosphate => 3-Phospho-D-glycerate. Reaction R00024. No gene is listed for this step.
(2) 3-Phospho-D-glycerate => 3-Phospho-D-glyceroyl phosphate. ATP + 3-Phospho-D-glycerate <=> ADP + 3-Phospho-D-glyceroyl phosphate (R01512, EC 2.7.2.3). Catalysed by phosphoglycerate kinase: SJPD1_0532.
(3) 3-Phospho-D-glyceroyl phosphate => D-Glyceraldehyde 3-phosphate. D-Glyceraldehyde 3-phosphate + Orthophosphate + NAD+ <=> 3-Phospho-D-glyceroyl phosphate + NADH + H+ (R01061, EC 1.2.1.12). Catalysed by glyceraldehyde 3-phosphate dehydrogenase (phosphorylating): SJPD1_0531.
(4) D-Glyceraldehyde 3-phosphate <=> Glycerone phosphate (R01015, EC 5.3.1.1). Catalysed by triosephosphate isomerase (TIM): SJPD1_0533.
(5) D-Glyceraldehyde 3-phosphate + Glycerone phosphate => D-Fructose 1,6-bisphosphate. D-Fructose 1,6-bisphosphate <=> Glycerone phosphate + D-Glyceraldehyde 3-phosphate (R01068, EC 4.1.2.13). Catalysed by fructose-bisphosphate aldolase, class II: SJPD1_1700.
(6) D-Fructose 1,6-bisphosphate => D-Fructose 6-phosphate. D-Fructose 1,6-bisphosphate + H2O <=> D-Fructose 6-phosphate + Orthophosphate (R00762, EC 3.1.3.11). Catalysed by fructose-1,6-bisphosphatase I: SJPD1_0827.
(7) D-Fructose 6-phosphate + D-Glyceraldehyde 3-phosphate <=> D-Erythrose 4-phosphate + D-Xylulose 5-phosphate (R01067, EC 2.2.1.1). Catalysed by transketolase: SJPD1_2405.
(8) D-Erythrose 4-phosphate + Glycerone phosphate => Sedoheptulose 1,7-bisphosphate. Sedoheptulose 1,7-bisphosphate <=> Glycerone phosphate + D-Erythrose 4-phosphate (R01829, EC 4.1.2.13). Catalysed by fructose-bisphosphate aldolase, class II: SJPD1_1700.
(9) From the product of step 7: D-Erythrose 4-phosphate + D-Fructose 6-phosphate => Sedoheptulose 7-phosphate + D-Glyceraldehyde 3-phosphate. Sedoheptulose 7-phosphate + D-Glyceraldehyde 3-phosphate <=> D-Erythrose 4-phosphate + D-Fructose 6-phosphate (R08575, EC 2.2.1.2). Catalysed by transaldolase: SJPD1_0243.
(10) From the product of step 8: Sedoheptulose 1,7-bisphosphate => Sedoheptulose 7-phosphate. Reaction R01845. No gene is listed for this step.
(11) Sedoheptulose 7-phosphate + D-Glyceraldehyde 3-phosphate <=> D-Ribose 5-phosphate + D-Xylulose 5-phosphate (R01641, EC 2.2.1.1). Catalysed by transketolase: SJPD1_2405.
(12) D-Ribose 5-phosphate <=> D-Ribulose 5-phosphate (R01056, EC 5.3.1.6). Catalysed by ribose 5-phosphate isomerase B: SJPD1_1132.
(13) From the product of step 11: D-Xylulose 5-phosphate => D-Ribulose 5-phosphate. D-Ribulose 5-phosphate <=> D-Xylulose 5-phosphate (R01529, EC 5.1.3.1). Catalysed by ribulose-phosphate 3-epimerase: SJPD1_1993.
(14) D-Ribulose 5-phosphate => D-Ribulose 1,5-bisphosphate. Reaction R01523. No gene is listed for this step.

Further reactions:
* Oxaloacetate => (S)-Malate. (S)-Malate + NAD+ <=> Oxaloacetate + NADH + H+ (R00342, EC 1.1.1.37). Catalysed by malate dehydrogenase: SJPD1_1421.
* Oxaloacetate => Phosphoenolpyruvate. ATP + Oxaloacetate <=> ADP + Phosphoenolpyruvate + CO2 (R00341, EC 4.1.1.49). Catalysed by phosphoenolpyruvate carboxykinase (ATP): SJPD1_0723.
* (S)-Malate <=> Pyruvate + CO2. (S)-Malate + NADP+ <=> Pyruvate + CO2 + NADPH + H+ (R00216, EC 1.1.1.40). Catalysed by malate dehydrogenase (oxaloacetate-decarboxylating)(NADP+): SJPD1_2779.

The pathway described above: Carbon fixation in photosynthetic organisms - Sulfurospirillum diekertiae JPD-1
KEGG pathway sulj00710
Class: Metabolism > Energy metabolism
